One subsystem of 978_or_mb1_mdr_rdr_dp_mb2_lib_bz_fix (JorgeAEP/JorgeEspejel_MasterThesis), a genome-scale metabolic model of an organism or community that the file does not name: 18 reactions and 25 genes.
The model file names no subsystems; reactions are grouped by the subsystem or pathway that their identifiers have in BiGG, VMH, KEGG or MetaCyc, so a group may be only a fragment of its pathway.

reaction | equation | compartment | EC | gene rule | PMID
Aminopropanol dehydrogenase reversible | Aminoacetone + H+ + NADH <=> 1-Aminopropan-2-ol + NAD+ | cytosol | 1.1.1.75, 2.3.1.37 | - | -
Aspartate kinase | L-Aspartate + ATP <=> 4-Phospho-L-aspartate + ADP | cytosol | 2.7.2.4 | JMOCGI_03002 | -
Aspartate-semialdehyde dehydrogenase | L-Aspartate 4-semialdehyde + NADP+ + Phosphate <=> 4-Phospho-L-aspartate + H+ + NADPH | cytosol | 1.2.1.11 | JMOCGI_03003 | -
L-allo-threonine dehydrogenase | L-Allo-threonine + NADP+ <=> L-2-Amino-3-oxobutanoate + H+ + NADPH | cytosol | 1.1.1.381 | JMOCGI_01887 or JMOCGI_02783 | -
Homoserine dehydrogenase (NADPH) | L-Homoserine + NADP+ <=> L-Aspartate 4-semialdehyde + H+ + NADPH | cytosol | 1.1.1.3 | JMOCGI_00998 | -
Dihydrodipicolinate synthase | L-Aspartate 4-semialdehyde + Pyruvate => 2,3-Dihydrodipicolinate + 2 H2O + H+ | cytosol | - | JMOCGI_00564 | -
Dihydrodipicolinate reductase (NADPH) | 2,3-Dihydrodipicolinate + H+ + NADPH => NADP+ + 2,3,4,5-Tetrahydrodipicolinate | cytosol | 1.3.1.26 | JMOCGI_03458 or JMOCGI_04508 | -
Tetrahydrodipicolinate succinylase | H2O + Succinyl-CoA + 2,3,4,5-Tetrahydrodipicolinate => CoA + N-Succinyl-2-L-amino-6-oxoheptanedioate | cytosol | 2.3.1.117 | JMOCGI_04023 | -
Succinyldiaminopimelate transaminase | 2-Oxoglutarate + N-Succinyl-LL-2,6-diaminoheptanedioate <=> L-Glutamate + N-Succinyl-2-L-amino-6-oxoheptanedioate | cytosol | 2.6.1.17 | JMOCGI_02190 or JMOCGI_04020 or JMOCGI_04993 | -
Homoserine kinase | ATP + L-Homoserine => ADP + H+ + O-Phospho-L-homoserine | cytosol | 2.7.1.39 | JMOCGI_00996 | -
Threonine synthase | H2O + O-Phospho-L-homoserine => Phosphate + L-Threonine | cytosol | 4.2.3.1 | JMOCGI_00997 or JMOCGI_01805 | -
Threonine aldolase | L-Threonine => Acetaldehyde + Glycine | cytosol | 4.1.2.48, 4.1.2.5 | JMOCGI_00523 or JMOCGI_00626 or JMOCGI_04582 | -
Phospho-L-threonine phosphatase (periplasmic) | H2O + L-Threonine O-3-phosphate => Phosphate + L-Threonine | periplasm | 3.1.3 | JMOCGI_03418 | -
Succinyl-diaminopimelate desuccinylase | H2O + N-Succinyl-LL-2,6-diaminoheptanedioate => LL-2,6-Diaminoheptanedioate + Succinate | cytosol | 3.5.1.18 | JMOCGI_00187 or JMOCGI_02369 or JMOCGI_04035 | -
Diaminopimelate epimerase | LL-2,6-Diaminoheptanedioate <=> Meso-2,6-Diaminoheptanedioate | cytosol | 5.1.1.7 | JMOCGI_03685 | -
Diaminopimelate decarboxylase | Meso-2,6-Diaminoheptanedioate + H+ => CO2 + L-Lysine | cytosol | 4.1.1.20 | JMOCGI_00999 | -
Lysine decarboxylase | H+ + L-Lysine => 1,5-Diaminopentane + CO2 | cytosol | 4.1.1.18 | JMOCGI_04036 | -
L-allo-Threonine Aldolase | L-Allo-threonine => Acetaldehyde + Glycine | cytosol | - | JMOCGI_00523 or JMOCGI_04582 | -

Subsystem: Threonine and Lysine Metabolism